EMBL GEMs Staphylococcus saprophyticus subsp saprophyticus ATCC 15305: Histidine metabolism
Organism: Staphylococcus saprophyticus subsp saprophyticus ATCC 15305
15 reactions and 13 genes.
The model file names no subsystems; reactions are grouped by the subsystem or pathway that their identifiers have in BiGG, VMH, KEGG or MetaCyc, so a group may be only a fragment of its pathway.

1. Phosphoribosylpyrophosphate synthetase (PRPPS), EC 2.7.6.1
   ATP + Alpha-D-Ribose 5-phosphate <-> AMP + H+ + 5-Phospho-alpha-D-ribose 1-diphosphate  (cytosol)
   Genes: WP_011303871.1

2. ATP phosphoribosyltransferase (ATPPRT), EC 2.4.2.17
   ATP + 5-Phospho-alpha-D-ribose 1-diphosphate -> Diphosphate + 1-(5-Phosphoribosyl)-ATP  (cytosol)
   Genes: WP_002482389.1

3. Phosphoribosyl-ATP pyrophosphatase (PRATPP), EC 3.6.1.31
   H2O + 1-(5-Phosphoribosyl)-ATP -> H+ + Diphosphate + 1-(5-Phosphoribosyl)-AMP  (cytosol)
   Genes: WP_011302392.1

4. Phosphoribosyl-AMP cyclohydrolase (PRAMPC), EC 3.5.4.19
   H2O + 1-(5-Phosphoribosyl)-AMP -> 1-(5-Phosphoribosyl)-5-[(5-phosphoribosylamino)methylideneamino]imidazole-4-carboxamide  (cytosol)
   Genes: WP_011302392.1

5. 1-(5-phosphoribosyl)-5-[(5-phosphoribosylamino)methylideneamino)imidazole-4-carboxamide isomerase (PRMICI), EC 5.3.1.16
   1-(5-Phosphoribosyl)-5-[(5-phosphoribosylamino)methylideneamino]imidazole-4-carboxamide <-> 5-[(5-phospho-1-deoxyribulos-1-ylamino)methylideneamino]-1-(5-phosphoribosyl)imidazole-4-carboxamide  (cytosol)
   Genes: WP_011302393.1

6. Imidazole-glycerol-3-phosphate synthase (IG3PS), EC 4.1.3.-
   L-Glutamine + 5-[(5-phospho-1-deoxyribulos-1-ylamino)methylideneamino]-1-(5-phosphoribosyl)imidazole-4-carboxamide -> 5-Amino-1-(5-Phospho-D-ribosyl)imidazole-4-carboxamide + D-erythro-1-(Imidazol-4-yl)glycerol 3-phosphate + L-Glutamate + H+  (cytosol)
   Genes: WP_002482383.1 and WP_011302394.1

7. Imidazoleglycerol-phosphate dehydratase (IGPDH), EC 4.2.1.19
   D-erythro-1-(Imidazol-4-yl)glycerol 3-phosphate -> H2O + 3-(Imidazol-4-yl)-2-oxopropyl phosphate  (cytosol)
   Genes: WP_011302395.1

8. Histidinol-phosphate transaminase (HSTPT), EC 2.6.1.9
   L-Glutamate + 3-(Imidazol-4-yl)-2-oxopropyl phosphate -> 2-Oxoglutarate + L-Histidinol phosphate  (cytosol)
   Genes: WP_011302396.1 or WP_011303654.1

9. Histidinol-phosphatase (HISTP), EC 3.1.3.15
   H2O + L-Histidinol phosphate -> L-Histidinol + Phosphate  (cytosol)

10. Histidinol dehydrogenase (HISTD), EC 1.1.1.23
   H2O + L-Histidinol + 2 NAD+ -> 3 H+ + L-Histidine + 2 NADH  (cytosol)
   Genes: WP_011302397.1

11. Histidase r (HISDr), EC 4.3.1.3
   L-Histidine -> Ammonium + Urocanate  (cytosol)
   Genes: WP_011302015.1

12. Urocanase (URCN), EC 4.2.1.49
   H2O + Urocanate -> 4-Imidazolone-5-propanoate  (cytosol)
   Genes: WP_011302520.1

13. Imidazolonepropionase (IZPN), EC 3.5.2.7
   H2O + 4-Imidazolone-5-propanoate -> H+ + N-Formimidoyl-L-glutamate  (cytosol)
   Genes: WP_011302521.1

14. FORGLUIH, EC 3.5.3.13
   2 H+ + H2O + N-Formimidoyl-L-glutamate -> Ammonia + N-Formyl-L-glutamate  (cytosol)

15. N-Formyl-L-glutamate amidohydrolase (NFORGLUAH), EC 3.5.1.68
   H2O + N-Formyl-L-glutamate -> Formate + L-Glutamate + 2 H+  (cytosol)

Genes: WP_002482389.1, WP_011302015.1, WP_011302397.1, WP_011302396.1, WP_011303654.1, WP_002482383.1, WP_011302394.1, WP_011302395.1, WP_011302521.1, WP_011302392.1, WP_011302393.1, WP_011303871.1, WP_011302520.1